A KEGG organism pathway
Organism: Chlamydia trachomatis RC-L2/55 (Prokaryotes > Bacteria > Chlamydiota > Chlamydia)
The steps and any description are KEGG's general ones. This genome's genes are matched to them by orthology.

Reactions
* L-Aspartate => 4-Phospho-L-aspartate. ATP + L-Aspartate <=> ADP + 4-Phospho-L-aspartate (R00480, EC 2.7.2.4). Catalysed by aspartate kinase: CTRC55_01895.
* 4-Phospho-L-aspartate => L-Aspartate 4-semialdehyde. L-Aspartate 4-semialdehyde + Orthophosphate + NADP+ <=> 4-Phospho-L-aspartate + NADPH + H+ (R02291, EC 1.2.1.11). Catalysed by aspartate-semialdehyde dehydrogenase: CTRC55_01900.
* Glycine <=> L-Serine. 5,10-Methylenetetrahydrofolate + Glycine + H2O <=> Tetrahydrofolate + L-Serine (R00945, EC 2.1.2.1). Catalysed by glycine hydroxymethyltransferase: CTRC55_02260.
* Dihydrolipoylprotein => Lipoylprotein. Dihydrolipoylprotein + NAD+ <=> Lipoylprotein + NADH + H+ (R03815, EC 1.8.1.4). Catalysed by dihydrolipoyl dehydrogenase: CTRC55_02930.
* L-Serine => Phosphatidylserine. CDP-diacylglycerol + L-Serine <=> CMP + Phosphatidylserine (R01800, EC 2.7.8.8). Catalysed by CDP-diacylglycerol---serine O-phosphatidyltransferase: CTRC55_04410.
* L-Serine => L-Tryptophan. L-Serine + Indoleglycerol phosphate <=> L-Tryptophan + D-Glyceraldehyde 3-phosphate + H2O (R02722, EC 4.2.1.20). Catalysed by tryptophan synthase alpha chain: CTRC55_00890; tryptophan synthase beta chain: CTRC55_00885.
* 2-Phospho-D-glycerate <=> 3-Phospho-D-glycerate (R01518, EC 5.4.2.11). Catalysed by 2,3-bisphosphoglycerate-dependent phosphoglycerate mutase: CTRC55_03825.

Other genes on the map
* CTRC55_01455: glycine cleavage system protein H [K02437]

Compounds on the reference map, across all species
CO2; Ammonia; Pyruvate; Glycine; Glyoxylate; L-Aspartate; L-Serine; L-Tryptophan; L-Cysteine; Tetrahydrofolate; 2-Oxobutanoate; Choline; 5,10-Methylenetetrahydrofolate; Hydroxypyruvate; L-Threonine; 3-Phospho-D-glycerate; Sarcosine; D-Glycerate; L-Homoserine; Creatine; 5-Aminolevulinate; L-Aspartate 4-semialdehyde; Methylglyoxal; Betaine aldehyde; Guanidinoacetate; 2-Phospho-D-glycerate; Betaine; D-Serine; 1,3-Diaminopropane; O-Phospho-L-serine; N,N-Dimethylglycine; O-Phospho-L-homoserine; [Protein]-S8-aminomethyldihydrolipoyllysine; Aminoacetone; Lipoylprotein; L-Cystathionine; Phosphatidylserine; Dihydrolipoylprotein; 4-Phospho-L-aspartate; (R)-1-Aminopropan-2-ol; 3-Phosphonooxypyruvate; L-2,4-Diaminobutanoate; L-2-Amino-3-oxobutanoic acid; L-Allothreonine; Ectoine; N(gamma)-Acetyldiaminobutyrate; 5-Hydroxyectoine; N(alpha)-Acetyl-L-2,4-diaminobutyrate

This pathway is Glycine, serine and threonine metabolism - Chlamydia trachomatis RC-L2/55.
KEGG pathway ctrc00260
Class: Metabolism > Amino acid metabolism

Serine is derived from 3-phospho-D-glycerate, an intermediate of glycolysis, and glycine is derived from serine. Threonine is an essential amino acid, which animals cannot synthesize. In bacteria and plants, threonine is derived from aspartate.

Related pathways
* Glycolysis / Gluconeogenesis; Citrate cycle (TCA cycle); Purine metabolism; Alanine, aspartate and glutamate metabolism; Cysteine and methionine metabolism; Valine, leucine and isoleucine biosynthesis; Lysine biosynthesis; Arginine and proline metabolism; D-Amino acid metabolism; Glycerophospholipid metabolism; Pyruvate metabolism; Glyoxylate and dicarboxylate metabolism; Propanoate metabolism; Methane metabolism; Porphyrin metabolism; Sulfur metabolism
